lgmodiMM904_NADcorrected_1127_MTHFDi (tlawrence3/Tasmanian-Devil): Purine and Pyrimidine Biosynthesis
Organism: Saccharomyces cerevisiae S288C
21 reactions and 23 genes.
The model file names no subsystems; reactions are grouped by the subsystem or pathway that their identifiers have in BiGG, VMH, KEGG or MetaCyc, so a group may be only a fragment of its pathway.

1. Adenylosuccinate lyase, EC 4.3.2.2
   S 2 5 Amino 1 5 phospho D ribosyl imidazole 4 carboxamidosuccinate <-> 5 Amino 1 5 Phospho D ribosyl imidazole 4 carboxamide + Fumarate  (cytosol)
   Genes: ADE13

2. Phosphoribosylaminoimidazolecarboxamide formyltransferase, EC 2.1.2.3
   10_Formyltetrahydrofolate + 5 Amino 1 5 Phospho D ribosyl imidazole 4 carboxamide <-> 5 Formamido 1 5 phospho D ribosyl imidazole 4 carboxamide + 5 6 7 8 Tetrahydrofolate  (cytosol)
   Genes: ADE16 or ADE17

3. IMP cyclohydrolase, EC 2.1.2.3, 3.5.4.10
   H2O + IMP <-> 5 Formamido 1 5 phospho D ribosyl imidazole 4 carboxamide  (cytosol)
   Genes: ADE16 or ADE17

4. Adenylsuccinate lyase, EC 4.3.2.2
   N6 1 2 Dicarboxyethyl AMP <-> AMP + Fumarate  (cytosol)
   Genes: ADE13

5. Fumarate dependent DHORD, EC 1.3.98.1
   S Dihydroorotate + Fumarate -> Orotate + Succinate  (cytosol)
   Genes: URA1

6. Orotate phosphoribosyltransferase, EC 2.4.2.10
   Orotidine 5 phosphate + Diphosphate <-> Orotate + 5 Phospho alpha D ribose 1 diphosphate  (cytosol)
   Genes: URA5 or URA10

7. Glutamine phosphoribosyldiphosphate amidotransferase, EC 2.4.2.14
   L_Glutamine + H2O + 5 Phospho alpha D ribose 1 diphosphate -> L_Glutamate + Diphosphate + 5 Phospho beta D ribosylamine  (cytosol)
   Genes: ADE4

8. Phosphoribosylglycinamide synthase, EC 6.3.4.13
   ATP + Glycine + 5 Phospho beta D ribosylamine <-> ADP + N1 5 Phospho D ribosyl glycinamide + H + Phosphate  (cytosol)
   Genes: ADE57

9. Adenylosuccinate synthase, EC 6.3.4.4
   L_Aspartate + GTP + IMP -> N6 1 2 Dicarboxyethyl AMP + GDP + 2 H + Phosphate  (cytosol)
   Genes: ADE12

10. Aspartate carbamoyltransferase, EC 2.1.3.2
   L_Aspartate + Carbamoyl_phosphate -> N Carbamoyl L aspartate + H + Phosphate  (cytosol)
   Genes: URA2

11. Dihydroorotase, EC 3.5.2.3
   S Dihydroorotate + H2O <-> N Carbamoyl L aspartate + H  (cytosol)
   Genes: URA4 or URA2

12. ATP adenylyltransferase, EC 2.7.7.53
   ADP + ATP + H -> P1 P4 Bis 5 adenosyl tetraphosphate + Phosphate  (cytosol)
   Genes: APA2

13. CTP synthase (glutamine), EC 6.3.4.2
   ATP + L_Glutamine + H2O + UTP -> ADP + CTP + L_Glutamate + 2 H + Phosphate  (cytosol)
   Genes: URA7 or URA8

14. Dihydoorotic acid  ubiquinone 6   irreversible, EC 1.3.3.1
   S Dihydroorotate [cytosol] + Ubiquinone_6 [mitochondrion] -> Orotate [cytosol] + Ubiquinol_6 [mitochondrion]
   Genes: URA1

15. Dihydoorotic acid dehydrogenase  irreversible, EC 1.3.99.11
   S Dihydroorotate + O2 -> Hydrogen_peroxide + Orotate  (cytosol)
   Genes: URA1

16. IMP dehydrogenase, EC 1.1.1.205
   H2O + IMP + NAD+ -> H + Nicotinamide adenine dinucleotide reduced + Xanthosine 5 phosphate  (cytosol)
   Genes: IMD2 or IMD3 or YAR075W or IMD4 or YAR073W

17. GMP synthase, EC 6.3.5.2
   ATP + L_Glutamine + H2O + Xanthosine 5 phosphate -> AMP + L_Glutamate + GMP + 2 H + Diphosphate  (cytosol)
   Genes: GUA1

18. Guanylate kinase  GMPdATP, EC 2.7.4.8
   dATP + GMP <-> dADP + GDP  (cytosol)
   Genes: GUK1

19. Orotidine-5'-phosphate decarboxylase, EC 4.1.1.23
   H + Orotidine 5 phosphate -> CO2 + UMP  (cytosol)
   Genes: URA3

20. Phosphoribosylformylglycinamidine synthase, EC 6.3.5.3
   ATP + N2 Formyl N1 5 phospho D ribosyl glycinamide + L_Glutamine + H2O -> ADP + 2 Formamido N1 5 phospho D ribosyl acetamidine + L_Glutamate + H + Phosphate  (cytosol)
   Genes: ADE6

21. Phosphoribosylaminoimidazole synthase, EC 6.3.3.1
   ATP + 2 Formamido N1 5 phospho D ribosyl acetamidine -> ADP + 5 amino 1 5 phospho D ribosyl imidazole + 2 H + Phosphate  (cytosol)
   Genes: ADE57